Transport, mitochondria in an organism or community that the file does not name
Subsystem of Recon2.2_FBC_gene_names_fixed (PhysiCelldFBA/dfba_sbml_models), a genome-scale metabolic model of an organism or community that the file does not name. It holds 3 reactions.
The model file names no subsystems; reactions are grouped by the subsystem or pathway that their identifiers have in BiGG, VMH, KEGG or MetaCyc, so a group may be only a fragment of its pathway.

reaction | equation | compartment | EC | gene rule | PMID
DGTPtm: transport of dGTP into mitochondria | dGTP [cytoplasm] -> dGTP [mitochondrion] | several | - | - | -
FADtm: Transport of fad into mitochondria | FAD [cytoplasm] <-> FAD [mitochondrion] | several | - | - | -
NADtm: transport of NAD into mitochondria | NAD(1-) [cytoplasm] <-> NAD(1-) [mitochondrion] | several | - | - | -